Lipoic acid metabolism in Clostridium kluyveri (strain NBRC 12016)
Subsystem of Path2Models BMID000000141050, a genome-scale metabolic model of Clostridium kluyveri (strain NBRC 12016). It holds 6 reactions and 3 genes.
The model assigns no subsystems; reactions are grouped by the KEGG pathway of their KEGG reaction, so a group may be only a fragment of its pathway. Arrows are two-way because the pipeline did not curate directions.

- AMP + a [lipoyl-carrier protein] N6-lipoyl-L-lysine <=> lipoyl-AMP(1-) + apoprotein in the intracellular. R07771 (EC 2.7.7.63), encoded by CKR_1643.
- H(+) + lipoate + ATP <=> diphosphate(3-) + lipoyl-AMP(1-) in the intracellular. ATP:lipoate adenylyltransferase (EC 2.7.7.63), encoded by CKR_1643.
- holo-[acyl-carrier protein] + a [lipoyl-carrier protein] N6-lipoyl-L-lysine <=> Lipoyl-[acp] + apoprotein in the intracellular. lipoyl-[acp]:protein N6-lipoyltransferase (EC 2.3.1.181), encoded by CKR_2003.
- 2 5'-deoxyadenosine + 2 L-methionine zwitterion + Lipoyl-[acp] <=> 2 S-adenosyl-L-methionine + 2 a sulfur acceptor + octanoyl-[acyl-carrier protein] in the intracellular. octanoyl-[acp]:sulfur sulfurtransferase (EC 2.8.1.8), encoded by CKR_2002.
- 2 5'-deoxyadenosine + 2 L-methionine zwitterion + a [lipoyl-carrier protein] N6-lipoyl-L-lysine <=> 2 S-adenosyl-L-methionine + Protein N6-(octanoyl)lysine + 2 a sulfur acceptor in the intracellular. protein N6-(octanoyl)lysine:sulfur sulfurtransferase (EC 2.8.1.8), encoded by CKR_2002.
- apoprotein + octanoyl-[acyl-carrier protein] <=> Protein N6-(octanoyl)lysine + holo-[acyl-carrier protein] in the intracellular. octanoyl-[acp]:protein N6-octanoyltransferase (EC 2.3.1.181), encoded by CKR_2003.